Thiamine metabolism in Homo sapiens
Subsystem of blankName (saracardoso/Metabolic_Models), a genome-scale metabolic model of Homo sapiens. It holds 6 reactions and 3 genes.

1. MAR08744
   H2O + thiamin-PP => H+ + Pi + thiamin-P  (mitochondria)
   Genes: NTPCR

2. MAR04204, EC 2.7.6.2
   ATP + thiamin => AMP + H+ + thiamin-PP  (cytosol)
   Genes: TPK1

3. MAR04206, EC 2.7.6.2
   ATP + thiamin-PP => ADP + thiamin-PPP  (cytosol)
   Genes: TPK1

4. MAR04207, EC 3.6.1.28
   H2O + thiamin-PPP => H+ + Pi + thiamin-PP  (cytosol)
   Genes: THTPA

5. MAR04208, EC 3.6.1.15
   H2O + thiamin-PP => H+ + Pi + thiamin-P  (cytosol)
   Genes: NTPCR

6. MAR08748
   H2O + thiamin-P => Pi + thiamin  (cytosol) Closed in the default model.

Genes: TPK1, THTPA, NTPCR